A KEGG organism pathway
Organism: Paenalcaligenes hominis (Prokaryotes > Bacteria > Betaproteobacteria > Paenalcaligenes) (part 3 of 5)
The steps and any description are KEGG's general ones. This genome's genes are matched to them by orthology.

Reaction sequence 38 (genes listed for only part of it)
5. UDP-2,3-bis(3-hydroxytetradecanoyl)glucosamine + Lipid X <=> Lipid A disaccharide. UDP-2,3-bis(3-hydroxytetradecanoyl)glucosamine + Lipid X <=> UDP + Lipid A disaccharide (R04606, EC 2.4.1.182). Catalysed by lipid-A-disaccharide synthase: PAEH1_02025.
6. Lipid A disaccharide <=> 2,3,2'3'-Tetrakis(3-hydroxytetradecanoyl)-D-glucosaminyl-1,6-beta-D-glucosamine 1,4'-bisphosphate. ATP + Lipid A disaccharide <=> ADP + 2,3,2'3'-Tetrakis(3-hydroxytetradecanoyl)-D-glucosaminyl-1,6-beta-D-glucosamine 1,4'-bisphosphate (R04657, EC 2.7.1.130). Catalysed by tetraacyldisaccharide 4'-kinase: PAEH1_03290.
7. 2,3,2'3'-Tetrakis(3-hydroxytetradecanoyl)-D-glucosaminyl-1,6-beta-D-glucosamine 1,4'-bisphosphate <=> 3-Deoxy-D-manno-octulosonyl-lipid IV(A). Reaction R04658. No gene is listed for this step.
8. 3-Deoxy-D-manno-octulosonyl-lipid IV(A) <=> KDO2-lipid IVA. Reaction R05074. No gene is listed for this step.
9. KDO2-lipid IVA <=> Lauroyl-KDO2-lipid IV(A). Dodecanoyl-[acyl-carrier protein] + KDO2-lipid IVA <=> Lauroyl-KDO2-lipid IV(A) + Acyl-carrier protein (R05146, EC 2.3.1.241). Catalysed by Kdo2-lipid IVA lauroyltransferase/acyltransferase: PAEH1_10480.
10. Lauroyl-KDO2-lipid IV(A) <=> KDO2-lipid A. Reaction R05075. No gene is listed for this step.

Reaction sequence 39 (genes listed for only part of it)
1. D-Erythrose 4-phosphate <=> 4-Phospho-D-erythronate. D-Erythrose 4-phosphate + NAD+ + H2O <=> 4-Phospho-D-erythronate + NADH + H+ (R01825, EC 1.2.1.72). Catalysed by D-erythrose 4-phosphate dehydrogenase: gapA (PAEH1_01885).
2. 4-Phospho-D-erythronate <=> 2-Oxo-3-hydroxy-4-phosphobutanoate. Reaction R04210. No gene is listed for this step.
3. 2-Oxo-3-hydroxy-4-phosphobutanoate <=> O-Phospho-4-hydroxy-L-threonine. Reaction R05085. No gene is listed for this step.
4. O-Phospho-4-hydroxy-L-threonine <=> 2-Amino-3-oxo-4-phosphonooxybutyrate. O-Phospho-4-hydroxy-L-threonine + NAD+ <=> 2-Amino-3-oxo-4-phosphonooxybutyrate + NADH + H+ (R05681, EC 1.1.1.262). Catalysed by 4-hydroxythreonine-4-phosphate dehydrogenase: PAEH1_12640.
5. 2-Amino-3-oxo-4-phosphonooxybutyrate <=> 3-Amino-2-oxopropyl phosphate. 2-Amino-3-oxo-4-phosphonooxybutyrate <=> 3-Amino-2-oxopropyl phosphate + CO2 (R07406, EC 1.1.1.262). Catalysed by 4-hydroxythreonine-4-phosphate dehydrogenase: PAEH1_12640.
6. 3-Amino-2-oxopropyl phosphate <=> Pyridoxine phosphate. 3-Amino-2-oxopropyl phosphate + 1-Deoxy-D-xylulose 5-phosphate <=> Pyridoxine phosphate + Orthophosphate + 2 H2O (R05838, EC 2.6.99.2). Catalysed by pyridoxine 5-phosphate synthase: PAEH1_02195.
7. Pyridoxine phosphate <=> Pyridoxal phosphate. Pyridoxine phosphate + Oxygen <=> Hydrogen peroxide + Pyridoxal phosphate (R00278, EC 1.4.3.5). Catalysed by pyridoxamine 5'-phosphate oxidase: PAEH1_06065.

Reaction sequence 40 (genes listed for only part of it)
1. Nicotinate <=> 6-Hydroxynicotinate. Nicotinate + H2O + 2 Ferricytochrome <=> 6-Hydroxynicotinate + 2 Ferrocytochrome + 2 H+ (R09473, EC 1.17.2.1). Catalysed by nicotinate dehydrogenase subunit A: PAEH1_09765; nicotinate dehydrogenase subunit B: PAEH1_09760, PAEH1_09770.
2. 6-Hydroxynicotinate <=> 2,5-Dihydroxypyridine. Reaction R08764. No gene is listed for this step.
3. 2,5-Dihydroxypyridine <=> N-Formylmaleamic acid. 2,5-Dihydroxypyridine + Oxygen <=> N-Formylmaleamic acid (R09125, EC 1.13.11.9). Catalysed by 2,5-dihydroxypyridine 5,6-dioxygenase: PAEH1_03580.
4. N-Formylmaleamic acid <=> Maleamate. N-Formylmaleamic acid + H2O <=> Maleamate + Formate (R09126, EC 3.5.1.106). Catalysed by N-formylmaleamate deformylase: PAEH1_03575, PAEH1_09755.
5. Maleamate <=> Maleic acid. Maleic acid + Ammonia <=> Maleamate + H2O (R03540, EC 3.5.1.107). Catalysed by maleamate amidohydrolase: PAEH1_09745.
6. Maleic acid <=> Fumarate (R01087, EC 5.2.1.1). Catalysed by maleate isomerase: PAEH1_07355.

Reaction sequence 41 (genes listed for only part of it)
1. UDP <=> dUDP. Reaction R02018 (PAEH1_00955, PAEH1_00960), as in step 7 of reaction sequence 3.
2. dUDP <=> dUTP. Reaction R02331 (PAEH1_04170), as in step 8 of reaction sequence 3.
3. dUTP <=> dUMP. dUTP + H2O <=> dUMP + Diphosphate (R02100, EC 3.6.1.23). Catalysed by dUTP diphosphatase: PAEH1_03240.
4. dUMP <=> dTMP. Reaction R02101 or R06613. No gene is listed for this step.
5. dTMP <=> dTDP. ATP + dTMP <=> ADP + dTDP (R02094, EC 2.7.4.9). Catalysed by dTMP kinase: PAEH1_01970.
6. dTDP <=> dTTP. ATP + dTDP <=> ADP + dTTP (R02093, EC 2.7.4.6). Catalysed by nucleoside-diphosphate kinase: PAEH1_04170.

Reaction sequence 42 (genes listed for only part of it)
1. L-Aspartate <=> Iminoaspartate. L-Aspartate + NAD+ <=> Iminoaspartate + NADH + H+ (R07410, EC 1.4.1.21). Catalysed by aspartate dehydrogenase: PAEH1_07375. Alternatively: L-Aspartate + NADP+ <=> Iminoaspartate + NADPH + H+ (R07407, EC 1.4.1.21). Catalysed by aspartate dehydrogenase: PAEH1_07375.
2. Iminoaspartate <=> Quinolinate. Reaction R04292. No gene is listed for this step.
3. Quinolinate <=> Nicotinate D-ribonucleotide. Nicotinate D-ribonucleotide + Diphosphate + CO2 <=> Quinolinate + 5-Phospho-alpha-D-ribose 1-diphosphate (R03348, EC 2.4.2.19). Catalysed by nicotinate-nucleotide pyrophosphorylase (carboxylating): PAEH1_00360.
4. Nicotinate D-ribonucleotide <=> Deamino-NAD+. ATP + Nicotinate D-ribonucleotide <=> Diphosphate + Deamino-NAD+ (R03005, EC 2.7.7.18). Catalysed by nicotinate-nucleotide adenylyltransferase: PAEH1_04800.
5. Deamino-NAD+ <=> NAD+. Reaction R00189 or R00257. No gene is listed for this step.

Reaction sequence 43 (genes listed for only part of it)
1. GTP <=> (8S)-3',8-Cyclo-7,8-dihydroguanosine 5'-triphosphate. Reaction R09394. No gene is listed for this step.
2. (8S)-3',8-Cyclo-7,8-dihydroguanosine 5'-triphosphate <=> Precursor Z. (8S)-3',8-Cyclo-7,8-dihydroguanosine 5'-triphosphate + H2O <=> Precursor Z + Diphosphate (R11372, EC 4.6.1.17). Catalysed by cyclic pyranopterin monophosphate synthase: PAEH1_11060.
3. Precursor Z <=> Molybdopterin. Precursor Z + 2 Thiocarboxy-[sulfur-carrier protein] <=> Molybdopterin + 2 Sulfur-carrier protein (R09395, EC 2.8.1.12). Catalysed by molybdopterin synthase catalytic subunit: PAEH1_11050.
4. Molybdopterin <=> Adenylated molybdopterin. ATP + Molybdopterin <=> Diphosphate + Adenylated molybdopterin (R09726, EC 2.7.7.75). Catalysed by molybdopterin adenylyltransferase: PAEH1_11045; molybdopterin adenylyltransferase: PAEH1_11250.
5. Adenylated molybdopterin <=> Molybdoenzyme molybdenum cofactor. Adenylated molybdopterin + Molybdate <=> Molybdoenzyme molybdenum cofactor + AMP + H2O (R09735, EC 2.10.1.1). Catalysed by molybdopterin molybdotransferase: PAEH1_11040.

Reaction sequence 44 (genes listed for only part of it)
1. AMP <=> IMP. Reaction R00181. No gene is listed for this step.
2. IMP <=> Inosine. IMP + H2O <=> Inosine + Orthophosphate (R01126, EC 3.1.3.5). Catalysed by 5'/3'-nucleotidase: PAEH1_02320.
3. From the substrate of step 1: AMP <=> Adenosine. AMP + H2O <=> Adenosine + Orthophosphate (R00183, EC 3.1.3.5). Catalysed by 5'/3'-nucleotidase: PAEH1_02320.
4. Adenosine <=> Inosine. Adenosine + H2O <=> Inosine + Ammonia (R01560, EC 3.5.4.4). Catalysed by purine-nucleoside/S-methyl-5'-thioadenosine phosphorylase / adenosine deaminase: PAEH1_12425.
5. Inosine <=> Hypoxanthine. Inosine + Orthophosphate <=> Hypoxanthine + alpha-D-Ribose 1-phosphate (R01863, EC 2.4.2.1). Catalysed by purine-nucleoside/S-methyl-5'-thioadenosine phosphorylase / adenosine deaminase: PAEH1_12425.
6. Hypoxanthine <=> Xanthine. Reaction R01768 or R01769. No gene is listed for this step.
7. Xanthine <=> Urate. Reaction R02103 or R02107. No gene is listed for this step.

Reaction sequence 45 (genes listed for only part of it)
1. D-Fructose 6-phosphate <=> D-Glucosamine 6-phosphate. Reaction R00768. No gene is listed for this step.
2. D-Glucosamine 6-phosphate <=> alpha-D-Glucosamine 1-phosphate. alpha-D-Glucosamine 1-phosphate <=> D-Glucosamine 6-phosphate (R02060, EC 5.4.2.10). Catalysed by phosphoglucosamine mutase: PAEH1_11795.
3. alpha-D-Glucosamine 1-phosphate <=> N-Acetyl-alpha-D-glucosamine 1-phosphate. Reaction R05332. No gene is listed for this step.
4. N-Acetyl-alpha-D-glucosamine 1-phosphate <=> UDP-N-acetyl-alpha-D-glucosamine. Reaction R00416. No gene is listed for this step.
5. UDP-N-acetyl-alpha-D-glucosamine <=> UDP-N-acetyl-3-(1-carboxyvinyl)-D-glucosamine. Phosphoenolpyruvate + UDP-N-acetyl-alpha-D-glucosamine <=> UDP-N-acetyl-3-(1-carboxyvinyl)-D-glucosamine + Orthophosphate (R00660, EC 2.5.1.7). Catalysed by UDP-N-acetylglucosamine 1-carboxyvinyltransferase: PAEH1_08850.
6. UDP-N-acetyl-3-(1-carboxyvinyl)-D-glucosamine <=> UDP-N-acetylmuramate. UDP-N-acetylmuramate + NAD+ <=> UDP-N-acetyl-3-(1-carboxyvinyl)-D-glucosamine + NADH + H+ (R03191, EC 1.3.1.98). Catalysed by UDP-N-acetylmuramate dehydrogenase: PAEH1_05780. Alternatively: UDP-N-acetylmuramate + NADP+ <=> UDP-N-acetyl-3-(1-carboxyvinyl)-D-glucosamine + NADPH + H+ (R03192, EC 1.3.1.98). Catalysed by UDP-N-acetylmuramate dehydrogenase: PAEH1_05780.

Reaction sequence 46 (genes listed for only part of it)
1. Ammonia <=> L-Glutamine. ATP + L-Glutamate + Ammonia <=> ADP + Orthophosphate + L-Glutamine (R00253, EC 6.3.1.2). Catalysed by glutamine synthetase: PAEH1_01180.
2. L-Glutamine <=> Carbamoyl phosphate. 2 ATP + L-Glutamine + HCO3- + H2O <=> 2 ADP + Orthophosphate + L-Glutamate + Carbamoyl phosphate (R00575, EC 6.3.5.5). Catalysed by carbamoyl-phosphate synthase large subunit: carB (PAEH1_11735); carbamoyl-phosphate synthase small subunit: PAEH1_11730.
3. Carbamoyl phosphate <=> L-Citrulline. Reaction R01398. No gene is listed for this step.
4. L-Citrulline <=> N-(L-Arginino)succinate. Reaction R01954 (PAEH1_03340), as in step 7 of reaction sequence 33.
5. N-(L-Arginino)succinate <=> L-Arginine. Reaction R01086 (PAEH1_02300), as in step 8 of reaction sequence 33.
6. L-Arginine <=> CO2 + Ammonia. Reaction R13308. No gene is listed for this step.

Reaction sequence 47 (genes listed for only part of it)
1. L-Methionine <=> S-Adenosyl-L-methionine. Orthophosphate + Diphosphate + S-Adenosyl-L-methionine <=> ATP + L-Methionine + H2O (R00177, EC 2.5.1.6). Catalysed by S-adenosylmethionine synthetase: PAEH1_10485.
2. S-Adenosyl-L-methionine <=> S-Adenosyl-L-homocysteine. S-Adenosyl-L-methionine + DNA cytosine <=> S-Adenosyl-L-homocysteine + 5-Methylcytosine in DNA (R04858, EC 2.1.1.37). Catalysed by DNA (cytosine-5)-methyltransferase 1: PAEH1_01360.
3. S-Adenosyl-L-homocysteine <=> L-Homocysteine. S-Adenosyl-L-homocysteine + H2O <=> Adenosine + L-Homocysteine (R00192, EC 3.13.2.1). Catalysed by adenosylhomocysteinase: PAEH1_10490.
4. L-Serine + L-Homocysteine <=> L-Cystathionine. Reaction R01290. No gene is listed for this step.

Reaction sequence 48 (genes listed for only part of it)
1. D-Ribulose 5-phosphate <=> D-Arabinose 5-phosphate. Reaction R01530. No gene is listed for this step.
2. D-Arabinose 5-phosphate <=> 3-Deoxy-D-manno-octulosonate 8-phosphate. 3-Deoxy-D-manno-octulosonate 8-phosphate + Orthophosphate <=> Phosphoenolpyruvate + D-Arabinose 5-phosphate + H2O (R03254, EC 2.5.1.55). Catalysed by 2-dehydro-3-deoxyphosphooctonate aldolase (KDO 8-P synthase): PAEH1_03425, PAEH1_04935.
3. 3-Deoxy-D-manno-octulosonate 8-phosphate <=> 3-Deoxy-D-manno-octulosonate. 3-Deoxy-D-manno-octulosonate 8-phosphate + H2O <=> 3-Deoxy-D-manno-octulosonate + Orthophosphate (R03350, EC 3.1.3.45). Catalysed by 3-deoxy-D-manno-octulosonate 8-phosphate phosphatase (KDO 8-P phosphatase): PAEH1_10045.
4. 3-Deoxy-D-manno-octulosonate <=> CMP-3-deoxy-D-manno-octulosonate. CTP + 3-Deoxy-D-manno-octulosonate <=> Diphosphate + CMP-3-deoxy-D-manno-octulosonate (R03351, EC 2.7.7.38). Catalysed by 3-deoxy-manno-octulosonate cytidylyltransferase (CMP-KDO synthetase): PAEH1_03300.

Reaction sequence 49 (genes listed for only part of it)
1. Sedoheptulose 7-phosphate <=> D-glycero-beta-D-manno-Heptose 7-phosphate (R05645, EC 5.3.1.28). Catalysed by D-sedoheptulose 7-phosphate isomerase: PAEH1_09990.
2. D-glycero-beta-D-manno-Heptose 7-phosphate <=> D-glycero-beta-D-manno-Heptose 1,7-bisphosphate. ATP + D-glycero-beta-D-manno-Heptose 7-phosphate <=> ADP + D-glycero-beta-D-manno-Heptose 1,7-bisphosphate (R05646, EC 2.7.1.167). Catalysed by D-glycero-beta-D-manno-heptose-7-phosphate kinase: PAEH1_04530.
3. D-glycero-beta-D-manno-Heptose 1,7-bisphosphate <=> D-glycero-beta-D-manno-Heptose 1-phosphate. D-glycero-beta-D-manno-Heptose 1,7-bisphosphate + H2O <=> D-glycero-beta-D-manno-Heptose 1-phosphate + Orthophosphate (R05647, EC 3.1.3.82). Catalysed by D-glycero-D-manno-heptose 1,7-bisphosphate phosphatase: PAEH1_11555.
4. D-glycero-beta-D-manno-Heptose 1-phosphate <=> ADP-D-glycero-beta-D-manno-heptose. Reaction R05644. No gene is listed for this step.
5. ADP-D-glycero-beta-D-manno-heptose <=> ADP-L-glycero-beta-D-manno-heptose. Reaction R05176. No gene is listed for this step.

Reaction sequence 50 (genes listed for only part of it)
1. Tetrahydrofolate <=> 5,10-Methylenetetrahydrofolate. 5,10-Methylenetetrahydrofolate + Glycine + H2O <=> Tetrahydrofolate + L-Serine (R00945, EC 2.1.2.1). Catalysed by glycine hydroxymethyltransferase: glyA (PAEH1_06505).
2. 5,10-Methylenetetrahydrofolate <=> 5,10-Methenyltetrahydrofolate. 5,10-Methylenetetrahydrofolate + NADP+ <=> 5,10-Methenyltetrahydrofolate + NADPH (R01220, EC 1.5.1.5). Catalysed by methylenetetrahydrofolate dehydrogenase (NADP+) / methenyltetrahydrofolate cyclohydrolase: PAEH1_02160.
3. 5,10-Methenyltetrahydrofolate <=> 10-Formyltetrahydrofolate. 5,10-Methenyltetrahydrofolate + H2O <=> 10-Formyltetrahydrofolate + H+ (R01655, EC 3.5.4.9). Catalysed by methylenetetrahydrofolate dehydrogenase (NADP+) / methenyltetrahydrofolate cyclohydrolase: PAEH1_02160.
4. 10-Formyltetrahydrofolate <=> Tetrahydrofolate. Reaction R00943. No gene is listed for this step.

Reaction sequence 51 (genes listed for only part of it)
1. L-Histidine <=> Urocanate. Reaction R01168. No gene is listed for this step.
2. Urocanate <=> 4-Imidazolone-5-propanoate. 4-Imidazolone-5-propanoate <=> Urocanate + H2O (R02914, EC 4.2.1.49). Catalysed by urocanate hydratase: PAEH1_09050.
3. 4-Imidazolone-5-propanoate <=> N-Formimino-L-glutamate. Reaction R02288. No gene is listed for this step.
4. N-Formimino-L-glutamate <=> N-Formyl-L-glutamate. N-Formimino-L-glutamate + H2O <=> N-Formyl-L-glutamate + Ammonia (R02286, EC 3.5.3.13). Catalysed by formimidoylglutamate deiminase: PAEH1_09065.
5. N-Formyl-L-glutamate <=> L-Glutamate. N-Formyl-L-glutamate + H2O <=> Formate + L-Glutamate (R00525, EC 3.5.1.68). Catalysed by N-formylglutamate deformylase: PAEH1_09060.

Reaction sequence 52 (genes listed for only part of it)
1. L-Valine <=> 3-Methyl-2-oxobutanoic acid. Reaction R01214. No gene is listed for this step.
2. 3-Methyl-2-oxobutanoic acid <=> 2-Dehydropantoate. 5,10-Methylenetetrahydrofolate + 3-Methyl-2-oxobutanoic acid + H2O <=> Tetrahydrofolate + 2-Dehydropantoate (R01226, EC 2.1.2.11). Catalysed by 3-methyl-2-oxobutanoate hydroxymethyltransferase: PAEH1_07560.
3. 2-Dehydropantoate <=> (R)-Pantoate. Reaction R02472. No gene is listed for this step.
4. New starting compound: L-Aspartate <=> beta-Alanine. L-Aspartate <=> beta-Alanine + CO2 (R00489, EC 4.1.1.11). Catalysed by aspartate 1-decarboxylase: PAEH1_08310.
5. (R)-Pantoate + beta-Alanine <=> Pantothenate. ATP + (R)-Pantoate + beta-Alanine <=> AMP + Diphosphate + Pantothenate (R02473, EC 6.3.2.1). Catalysed by pantoate--beta-alanine ligase: PAEH1_07015.

Reaction sequence 53 (genes listed for only part of it)
1. Acetyl-CoA <=> Acetoacetyl-CoA. 2 Acetyl-CoA <=> CoA + Acetoacetyl-CoA (R00238, EC 2.3.1.9). Catalysed by acetyl-CoA C-acetyltransferase: PAEH1_08525.
2. Acetoacetyl-CoA + Acetyl-CoA <=> (S)-3-Hydroxy-3-methylglutaryl-CoA. Reaction R01978. No gene is listed for this step.
3. (S)-3-Hydroxy-3-methylglutaryl-CoA <=> Acetoacetate + Acetyl-CoA. Reaction R01360 (PAEH1_05665, PAEH1_07500), as in step 8 of reaction sequence 28.
4. Acetoacetate <=> (R)-3-Hydroxybutanoate. (R)-3-Hydroxybutanoate + NAD+ <=> Acetoacetate + NADH + H+ (R01361, EC 1.1.1.30). Catalysed by 3-hydroxybutyrate dehydrogenase: PAEH1_05495.
5. From the product of step 3: Acetoacetate <=> Acetone. Reaction R01366. No gene is listed for this step.

Reaction sequence 54 (genes listed for only part of it)
1. Glycine + NAD+ <=> ADP-5-ethyl-4-methylthiazole-2-carboxylate. Reaction R12026. No gene is listed for this step.
2. ADP-5-ethyl-4-methylthiazole-2-carboxylate <=> 2-(2-Carboxy-4-methylthiazol-5-yl)ethyl phosphate. Reaction R10711. No gene is listed for this step.
3. New starting compound: Aminoimidazole ribotide <=> 4-Amino-2-methyl-5-(phosphooxymethyl)pyrimidine. Aminoimidazole ribotide + S-Adenosyl-L-methionine <=> 4-Amino-2-methyl-5-(phosphooxymethyl)pyrimidine + 5'-Deoxyadenosine + L-Methionine + Formate + CO (R03472, EC 4.1.99.17). Catalysed by phosphomethylpyrimidine synthase: PAEH1_06830.
4. 4-Amino-2-methyl-5-(phosphooxymethyl)pyrimidine <=> 4-Amino-5-hydroxymethyl-2-methylpyrimidine diphosphate. ATP + 4-Amino-2-methyl-5-(phosphooxymethyl)pyrimidine <=> ADP + 4-Amino-5-hydroxymethyl-2-methylpyrimidine diphosphate (R04509, EC 2.7.4.7). Catalysed by hydroxymethylpyrimidine/phosphomethylpyrimidine kinase: PAEH1_06705, PAEH1_10210.
5. 4-Amino-5-hydroxymethyl-2-methylpyrimidine diphosphate + 2-(2-Carboxy-4-methylthiazol-5-yl)ethyl phosphate <=> Thiamin monophosphate. 4-Amino-5-hydroxymethyl-2-methylpyrimidine diphosphate + 2-(2-Carboxy-4-methylthiazol-5-yl)ethyl phosphate <=> Thiamin monophosphate + Diphosphate + CO2 (R10712, EC 2.5.1.3). Catalysed by thiamine-phosphate pyrophosphorylase: PAEH1_06710.
6. Thiamin monophosphate <=> Thiamin diphosphate. Reaction R00617. No gene is listed for this step.

Reaction sequence 55 (genes listed for only part of it)
1. 5-(2-Hydroxyethyl)-4-methylthiazole <=> 4-Methyl-5-(2-phosphooxyethyl)thiazole. Reaction R04448. No gene is listed for this step.
2. New starting compound: 4-Amino-5-hydroxymethyl-2-methylpyrimidine <=> 4-Amino-2-methyl-5-(phosphooxymethyl)pyrimidine. ATP + 4-Amino-5-hydroxymethyl-2-methylpyrimidine <=> ADP + 4-Amino-2-methyl-5-(phosphooxymethyl)pyrimidine (R03471, EC 2.7.1.49). Catalysed by hydroxymethylpyrimidine/phosphomethylpyrimidine kinase: PAEH1_06705, PAEH1_10210.
3. 4-Amino-2-methyl-5-(phosphooxymethyl)pyrimidine <=> 4-Amino-5-hydroxymethyl-2-methylpyrimidine diphosphate. Reaction R04509 (PAEH1_06705, PAEH1_10210), as in step 4 of reaction sequence 54.
4. 4-Amino-5-hydroxymethyl-2-methylpyrimidine diphosphate + 4-Methyl-5-(2-phosphooxyethyl)thiazole <=> Thiamin monophosphate. 4-Amino-5-hydroxymethyl-2-methylpyrimidine diphosphate + 4-Methyl-5-(2-phosphooxyethyl)thiazole <=> Diphosphate + Thiamin monophosphate (R03223, EC 2.5.1.3). Catalysed by thiamine-phosphate pyrophosphorylase: PAEH1_06710.

Reaction sequence 56 (genes listed for only part of it)
1. 3-Phospho-D-glycerate <=> 3-Phosphonooxypyruvate. 3-Phospho-D-glycerate + NAD+ <=> 3-Phosphonooxypyruvate + NADH + H+ (R01513, EC 1.1.1.95). Catalysed by D-3-phosphoglycerate dehydrogenase / 2-oxoglutarate reductase: PAEH1_00610.
2. 3-Phosphonooxypyruvate <=> O-Phospho-L-serine. Reaction R04173. No gene is listed for this step.
3. O-Phospho-L-serine <=> L-Serine. O-Phospho-L-serine + H2O <=> L-Serine + Orthophosphate (R00582, EC 3.1.3.3). Catalysed by phosphoserine phosphatase: PAEH1_05310.

Reaction sequence 57 (genes listed for only part of it)
1. Dimethylallyl diphosphate + Isopentenyl diphosphate <=> Geranyl diphosphate. Dimethylallyl diphosphate + Isopentenyl diphosphate <=> Diphosphate + Geranyl diphosphate (R01658, EC 2.5.1.1). Catalysed by farnesyl diphosphate synthase: PAEH1_12600.
2. Geranyl diphosphate + Isopentenyl diphosphate <=> trans,trans-Farnesyl diphosphate. Geranyl diphosphate + Isopentenyl diphosphate <=> Diphosphate + trans,trans-Farnesyl diphosphate (R02003, EC 2.5.1.10). Catalysed by farnesyl diphosphate synthase: PAEH1_12600.
3. trans,trans-Farnesyl diphosphate + Isopentenyl diphosphate <=> Geranylgeranyl diphosphate. Reaction R02061. No gene is listed for this step.

Reaction sequence 58 (genes listed for only part of it)
1. IMP <=> N6-(1,2-Dicarboxyethyl)-AMP. GTP + IMP + L-Aspartate <=> GDP + Orthophosphate + N6-(1,2-Dicarboxyethyl)-AMP (R01135, EC 6.3.4.4). Catalysed by adenylosuccinate synthase: PAEH1_04100.
2. N6-(1,2-Dicarboxyethyl)-AMP <=> AMP. Reaction R01083. No gene is listed for this step.
3. AMP => ADP. Reaction R00127 or R00333. No gene is listed for this step.
4. ADP <=> ATP. ATP + NDP <=> ADP + Nucleoside triphosphate (R00331, EC 2.7.4.6). Catalysed by nucleoside-diphosphate kinase: PAEH1_04170.

Reaction sequence 59 (genes listed for only part of it)
1. Phosphatidate <=> CDP-diacylglycerol. Reaction R01799. No gene is listed for this step.
2. CDP-diacylglycerol <=> Phosphatidylserine. CDP-diacylglycerol + L-Serine <=> CMP + Phosphatidylserine (R01800, EC 2.7.8.8). Catalysed by CDP-diacylglycerol---serine O-phosphatidyltransferase: PAEH1_05440.
3. Phosphatidylserine <=> Phosphatidylethanolamine. Phosphatidylserine <=> Phosphatidylethanolamine + CO2 (R02055, EC 4.1.1.65). Catalysed by phosphatidylserine decarboxylase: PAEH1_08240.

Reaction sequence 60 (genes listed for only part of it)
1. GMP <=> Guanosine. GMP + H2O <=> Guanosine + Orthophosphate (R01227, EC 3.1.3.5). Catalysed by 5'/3'-nucleotidase: PAEH1_02320.
2. Guanosine <=> Guanine. Guanosine + Orthophosphate <=> Guanine + alpha-D-Ribose 1-phosphate (R02147, EC 2.4.2.1). Catalysed by purine-nucleoside/S-methyl-5'-thioadenosine phosphorylase / adenosine deaminase: PAEH1_12425.
3. Guanine <=> Xanthine. Reaction R01676. No gene is listed for this step.
4. Xanthine <=> Urate. Reaction R02103 or R02107. No gene is listed for this step.

Reaction sequence 61 (genes listed for only part of it)
1. Sedoheptulose 7-phosphate <=> D-glycero-alpha-D-manno-Heptose 7-phosphate (R09769, EC 5.3.1.28). Catalysed by D-sedoheptulose 7-phosphate isomerase: PAEH1_09990.
2. D-glycero-alpha-D-manno-Heptose 7-phosphate <=> D-glycero-alpha-D-manno-Heptose 1,7-bisphosphate. Reaction R09770. No gene is listed for this step.
3. D-glycero-alpha-D-manno-Heptose 1,7-bisphosphate <=> D-glycero-alpha-D-manno-Heptose 1-phosphate. D-glycero-alpha-D-manno-Heptose 1,7-bisphosphate + H2O <=> D-glycero-alpha-D-manno-Heptose 1-phosphate + Orthophosphate (R09771, EC 3.1.3.83). Catalysed by D-glycero-D-manno-heptose 1,7-bisphosphate phosphatase: PAEH1_11555.
4. D-glycero-alpha-D-manno-Heptose 1-phosphate <=> GDP-D-glycero-alpha-D-manno-heptose. Reaction R09772. No gene is listed for this step.

Further reactions
* trans-Hexadec-2-enoyl-CoA <=> (S)-3-Hydroxyhexadecanoyl-CoA. (S)-3-Hydroxyhexadecanoyl-CoA <=> trans-Hexadec-2-enoyl-CoA + H2O (R04738, EC 4.2.1.17). Catalysed by enoyl-CoA hydratase: PAEH1_10245.
* trans-Tetradec-2-enoyl-CoA <=> (S)-3-Hydroxytetradecanoyl-CoA. (S)-3-Hydroxytetradecanoyl-CoA <=> trans-Tetradec-2-enoyl-CoA + H2O (R04740, EC 4.2.1.17). Catalysed by enoyl-CoA hydratase: PAEH1_10245.
* 2-trans-Dodecenoyl-CoA <=> (S)-3-Hydroxydodecanoyl-CoA. (S)-3-Hydroxydodecanoyl-CoA <=> 2-trans-Dodecenoyl-CoA + H2O (R04170, EC 4.2.1.17). Catalysed by enoyl-CoA hydratase: PAEH1_10245.
* trans-Dec-2-enoyl-CoA <=> (S)-Hydroxydecanoyl-CoA. (S)-Hydroxydecanoyl-CoA <=> trans-Dec-2-enoyl-CoA + H2O (R04744, EC 4.2.1.17). Catalysed by enoyl-CoA hydratase: PAEH1_10245.
* trans-Oct-2-enoyl-CoA <=> (S)-3-Hydroxyoctanoyl-CoA. (S)-3-Hydroxyoctanoyl-CoA <=> trans-Oct-2-enoyl-CoA + H2O (R04746, EC 4.2.1.17). Catalysed by enoyl-CoA hydratase: PAEH1_10245.
* trans-Hex-2-enoyl-CoA <=> (S)-Hydroxyhexanoyl-CoA. (S)-Hydroxyhexanoyl-CoA <=> trans-Hex-2-enoyl-CoA + H2O (R04749, EC 4.2.1.17). Catalysed by enoyl-CoA hydratase: PAEH1_10245.
* 3-Oxohexanoyl-CoA <=> Butanoyl-CoA + Acetyl-CoA. Acetyl-CoA + Butanoyl-CoA <=> CoA + 3-Oxohexanoyl-CoA (R01177, EC 2.3.1.9). Catalysed by acetyl-CoA C-acetyltransferase: PAEH1_08525.
* Crotonoyl-CoA <=> (S)-3-Hydroxybutanoyl-CoA. (S)-3-Hydroxybutanoyl-CoA <=> Crotonoyl-CoA + H2O (R03026, EC 4.2.1.17). Catalysed by enoyl-CoA hydratase: PAEH1_10245.
* Acetyl-CoA <=> Malonyl-CoA. ATP + Acetyl-CoA + HCO3- <=> ADP + Orthophosphate + Malonyl-CoA (R00742, EC 6.4.1.2). Catalysed by acetyl-CoA carboxylase, biotin carboxylase subunit: PAEH1_06625; acetyl-CoA carboxylase biotin carboxyl carrier protein: PAEH1_06630.
* 3-Hydroxypropionyl-CoA <=> Propenoyl-CoA. 3-Hydroxypropionyl-CoA <=> Propenoyl-CoA + H2O (R03045, EC 4.2.1.17). Catalysed by enoyl-CoA hydratase: PAEH1_10245.
* Malonyl-CoA + Acyl-carrier protein <=> Malonyl-[acyl-carrier protein]. Malonyl-CoA + Acyl-carrier protein <=> CoA + Malonyl-[acyl-carrier protein] (R01626, EC 2.3.1.39). Catalysed by [acyl-carrier-protein] S-malonyltransferase: PAEH1_05090.
* 2-Hydroxymuconate <=> gamma-Oxalocrotonate (R03966, EC 5.3.2.6). Catalysed by 4-oxalocrotonate tautomerase: PAEH1_10845.
* 2-Hydroxy-5-methyl-cis,cis-muconate <=> 2-Oxo-5-methyl-cis-muconate (R05389, EC 5.3.2.6). Catalysed by 4-oxalocrotonate tautomerase: PAEH1_10845.
* Pyruvate <=> Phosphoenolpyruvate. ATP + Pyruvate + H2O <=> AMP + Phosphoenolpyruvate + Orthophosphate (R00199, EC 2.7.9.2). Catalysed by pyruvate, water dikinase: PAEH1_02005.
* (R)-3-Hydroxybutanoyl-CoA <=> Crotonoyl-CoA. (R)-3-Hydroxybutanoyl-CoA <=> Crotonoyl-CoA + H2O (R03027, EC 4.2.1.55). Catalysed by 3-hydroxybutyryl-CoA dehydratase: PAEH1_04965.
* 2-Oxoglutarate <=> L-Glutamate. L-Glutamate + NADP+ + H2O <=> 2-Oxoglutarate + Ammonia + NADPH + H+ (R00248, EC 1.4.1.3). Catalysed by glutamate dehydrogenase (NAD(P)+): PAEH1_07515.
* S-Adenosylmethioninamine <=> 5'-Methylthioadenosine. S-Adenosylmethioninamine + Putrescine <=> 5'-Methylthioadenosine + Spermidine (R01920, EC 2.5.1.16). Catalysed by spermidine synthase: PAEH1_04640.
* 5'-Methylthioadenosine <=> 5-Methylthio-D-ribose. 5'-Methylthioadenosine + H2O <=> Adenine + 5-Methylthio-D-ribose (R01401, EC 3.2.2.9). Catalysed by adenosylhomocysteine nucleosidase: PAEH1_10205.
* 5'-Methylthioadenosine <=> S-Methyl-5-thio-D-ribose 1-phosphate. 5'-Methylthioadenosine + Orthophosphate <=> Adenine + S-Methyl-5-thio-D-ribose 1-phosphate (R01402, EC 2.4.2.28). Catalysed by purine-nucleoside/S-methyl-5'-thioadenosine phosphorylase / adenosine deaminase: PAEH1_12425.
* 4-Methylthio-2-oxobutanoic acid <=> L-Methionine. 4-Methylthio-2-oxobutanoic acid + L-Glutamate <=> L-Methionine + 2-Oxoglutarate (R07396, EC 2.6.1.57). Catalysed by aromatic-amino-acid transaminase: PAEH1_03115, PAEH1_07680, PAEH1_09035.
* trans-Anhydromevalonate 5-phosphate <=> Isopentenyl phosphate. trans-Anhydromevalonate 5-phosphate <=> Isopentenyl phosphate + CO2 (R12895, EC 4.1.1.126). Catalysed by flavin prenyltransferase: PAEH1_09960.
* alpha-D-Glucose 6-phosphate <=> D-Fructose 6-phosphate (R13199, EC 5.3.1.9). Catalysed by glucose-6-phosphate isomerase: PAEH1_09290.
* 5-Oxopentanoate <=> Glutarate. 5-Oxopentanoate + NAD+ + H2O <=> Glutarate + NADH + H+ (R02401, EC 1.2.1.20). Catalysed by succinate-semialdehyde dehydrogenase / glutarate-semialdehyde dehydrogenase: gabD (PAEH1_03500).
* Glutarate <=> Glutaryl-CoA. Glutarate + Succinyl-CoA <=> Glutaryl-CoA + Succinate (R13035, EC 2.8.3.-). Catalysed by glutaryl-CoA transferase: PAEH1_05465.
* Glutaryl-CoA <=> Crotonoyl-CoA. Glutaryl-CoA + Electron-transferring flavoprotein <=> Crotonoyl-CoA + Reduced electron-transferring flavoprotein + CO2 (R02488, EC 1.3.8.6). Catalysed by glutaryl-CoA dehydrogenase: PAEH1_05460.
* Delta1-Piperideine-2-carboxylate <=> L-Pipecolate. L-Pipecolate + NADP+ <=> Delta1-Piperideine-2-carboxylate + NADPH + H+ (R02203, EC 1.5.1.1). Catalysed by 1-piperideine-2-carboxylate/1-pyrroline-2-carboxylate reductase [NAD(P)H]: PAEH1_12825.
* L-2-Aminoadipate <=> 2-Oxoadipate. L-2-Aminoadipate + 2-Oxoglutarate <=> 2-Oxoadipate + L-Glutamate (R01939, EC 2.6.1.39). Catalysed by 2-aminoadipate transaminase: PAEH1_07660.
* Hydrogenobyrinate a,c diamide <=> Cob(II)yrinate a,c diamide. Hydrogenobyrinate a,c diamide + Cobalt ion + ATP + H2O <=> Cob(II)yrinate a,c diamide + Orthophosphate + ADP + H+ (R05227, EC 6.6.1.2). Catalysed by cobaltochelatase CobS: PAEH1_09825; cobaltochelatase CobT: PAEH1_09820.
* Hydroxypyruvate <=> D-Glycerate. D-Glycerate + NAD+ <=> Hydroxypyruvate + NADH + H+ (R01388, EC 1.1.1.81). Catalysed by glyoxylate/hydroxypyruvate/2-ketogluconate reductase: PAEH1_02945.
* D-Glycerate <=> 2-Phospho-D-glycerate. D-Glycerate + ATP <=> 2-Phospho-D-glycerate + ADP (R08572, EC 2.7.1.165). Catalysed by glycerate 2-kinase: PAEH1_10825.
* alpha-D-Glucose 6-phosphate <=> beta-D-Glucose 6-phosphate (R02739, EC 5.3.1.9). Catalysed by glucose-6-phosphate isomerase: PAEH1_09290.
* 2-Phosphoglycolate <=> Glycolate. 2-Phosphoglycolate + H2O <=> Glycolate + Orthophosphate (R01334, EC 3.1.3.18). Catalysed by phosphoglycolate phosphatase: PAEH1_05130, PAEH1_09505.
* Glyoxylate + L-Glutamate <=> 2-Oxoglutarate + Glycine. Glycine + 2-Oxoglutarate <=> Glyoxylate + L-Glutamate (R00372, EC 2.6.1.-). Catalysed by 2-aminoadipate transaminase: PAEH1_07660.
* Glyoxylate <=> Glycine. L-Alanine + Glyoxylate <=> Pyruvate + Glycine (R00369, EC 2.6.1.-). Catalysed by 2-aminoadipate transaminase: PAEH1_07660.
* Hydroxypyruvate <=> D-Glycerate. D-Glycerate + NADP+ <=> Hydroxypyruvate + NADPH + H+ (R01392, EC 1.1.1.79, 1.1.1.81). Catalysed by glyoxylate/hydroxypyruvate/2-ketogluconate reductase: PAEH1_02945.
* Glycine <=> Ammonia. Glycine + Tetrahydrofolate + NAD+ <=> 5,10-Methylenetetrahydrofolate + Ammonia + CO2 + NADH + H+ (R01221, EC 1.4.1.27). Catalysed by dihydrolipoyl dehydrogenase: PAEH1_02135, PAEH1_02175, PAEH1_12345; glycine cleavage system H protein: PAEH1_10795.
* GTP <=> 2,5-Diamino-6-(5-phospho-D-ribosylamino)pyrimidin-4(3H)-one. GTP + 4 H2O <=> Formate + 2,5-Diamino-6-(5-phospho-D-ribosylamino)pyrimidin-4(3H)-one + 2 Orthophosphate (R00425, EC 3.5.4.25). Catalysed by GTP cyclohydrolase II: PAEH1_04665.
* 2,5-Diamino-6-(5-phospho-D-ribosylamino)pyrimidin-4(3H)-one <=> 5-Amino-6-(5'-phosphoribosylamino)uracil. 2,5-Diamino-6-(5-phospho-D-ribosylamino)pyrimidin-4(3H)-one + H2O <=> 5-Amino-6-(5'-phosphoribosylamino)uracil + Ammonia (R03459, EC 3.5.4.26). Catalysed by diaminohydroxyphosphoribosylaminopyrimidine deaminase / 5-amino-6-(5-phosphoribosylamino)uracil reductase: PAEH1_06495.
* 5-Amino-6-(5'-phosphoribosylamino)uracil <=> 5-Amino-6-(5'-phospho-D-ribitylamino)uracil. 5-Amino-6-(5'-phospho-D-ribitylamino)uracil + NADP+ <=> 5-Amino-6-(5'-phosphoribosylamino)uracil + NADPH + H+ (R03458, EC 1.1.1.193). Catalysed by diaminohydroxyphosphoribosylaminopyrimidine deaminase / 5-amino-6-(5-phosphoribosylamino)uracil reductase: PAEH1_06495.
* 5-Amino-6-(1-D-ribitylamino)uracil + L-3,4-Dihydroxybutan-2-one 4-phosphate <=> 6,7-Dimethyl-8-(D-ribityl)lumazine. 5-Amino-6-(1-D-ribitylamino)uracil + L-3,4-Dihydroxybutan-2-one 4-phosphate <=> 6,7-Dimethyl-8-(D-ribityl)lumazine + 2 H2O + Orthophosphate (R04457, EC 2.5.1.78). Catalysed by 6,7-dimethyl-8-ribityllumazine synthase: PAEH1_06290.
* 6,7-Dimethyl-8-(D-ribityl)lumazine <=> Riboflavin. 2 6,7-Dimethyl-8-(D-ribityl)lumazine <=> Riboflavin + 5-Amino-6-(1-D-ribitylamino)uracil (R00066, EC 2.5.1.9). Catalysed by riboflavin synthase: PAEH1_06490.
* Riboflavin <=> FMN. ATP + Riboflavin <=> ADP + FMN (R00549, EC 2.7.1.26). Catalysed by riboflavin kinase / FMN adenylyltransferase: PAEH1_03220.
* FMN <=> FAD. ATP + FMN <=> Diphosphate + FAD (R00161, EC 2.7.7.2). Catalysed by riboflavin kinase / FMN adenylyltransferase: PAEH1_03220.
* 1-Deoxy-D-xylulose 5-phosphate + Iminoglycine + Thiocarboxy-[sulfur-carrier protein] <=> 2-[(2R,5Z)-2-Carboxy-4-methylthiazol-5(2H)-ylidene]ethyl phosphate. 1-Deoxy-D-xylulose 5-phosphate + Iminoglycine + Thiocarboxy-[sulfur-carrier protein] <=> 2-[(2R,5Z)-2-Carboxy-4-methylthiazol-5(2H)-ylidene]ethyl phosphate + Sulfur-carrier protein + 2 H2O (R10247, EC 2.8.1.10). Catalysed by thiazole synthase: PAEH1_09835, PAEH1_10215.
* Demethylmenaquinol <=> Menaquinol. Demethylmenaquinol + S-Adenosyl-L-methionine <=> Menaquinol + S-Adenosyl-L-homocysteine (R09736, EC 2.1.1.163). Catalysed by demethylmenaquinone methyltransferase / 2-methoxy-6-polyprenyl-1,4-benzoquinol methylase: PAEH1_10130.
* UDP-glucose <=> UDP-glucuronate. UDP-glucose + H2O + 2 NAD+ <=> UDP-glucuronate + 2 NADH + 2 H+ (R00286, EC 1.1.1.22). Catalysed by UDPglucose 6-dehydrogenase: PAEH1_03695.
* Xylitol <=> D-Xylulose. Xylitol + NAD+ <=> D-Xylulose + NADH + H+ (R01896, EC 1.1.1.14). Catalysed by L-iditol 2-dehydrogenase: PAEH1_08970.
* N-Succinyl-2-L-amino-6-oxoheptanedioate <=> N-Succinyl-LL-2,6-diaminoheptanedioate. N-Succinyl-LL-2,6-diaminoheptanedioate + 2-Oxoglutarate <=> N-Succinyl-2-L-amino-6-oxoheptanedioate + L-Glutamate (R04475, EC 2.6.1.17). Catalysed by acetylornithine/N-succinyldiaminopimelate aminotransferase: PAEH1_08345.
* trans-Cinnamate <=> cis-3-(3-Carboxyethenyl)-3,5-cyclohexadiene-1,2-diol. trans-Cinnamate + Oxygen + NADH + H+ <=> cis-3-(3-Carboxyethenyl)-3,5-cyclohexadiene-1,2-diol + NAD+ (R06783, EC 1.14.12.19). Catalysed by 3-phenylpropionate/trans-cinnamate dioxygenase ferredoxin reductase component: PAEH1_07615.

Name of this pathway: Metabolic pathways - Paenalcaligenes hominis
KEGG pathway phn01100
